Path2Models BMID000000141717: Phenylpropanoid biosynthesis
Organism: Flavobacterium branchiophilum (strain FL-15)
5 reactions and 3 genes.
The model assigns no subsystems; reactions are grouped by the KEGG pathway of their KEGG reaction, so a group may be only a fragment of its pathway. Arrows are two-way because the pipeline did not curate directions.

1. Donor:hydrogen-peroxide oxidoreductase (MNXR15520_i), EC 1.11.1.21, 1.11.1.7
   4-hydroxycinnamyl alcohol ⇌ p-hydroxyphenyl lignin  (intracellular)
   Genes: FBFL15_2967
   KEGG R04007

2. Donor:hydrogen-peroxide oxidoreductase (MNXR15083_i), EC 1.11.1.21, 1.11.1.7
   coniferol ⇌ guaiacyl lignin  (intracellular)
   Genes: FBFL15_2967
   KEGG R02596

3. Donor:hydrogen-peroxide oxidoreductase (MNXR35951_i), EC 1.11.1.21, 1.11.1.7
   sinapyl alcohol ⇌ syringal lignin  (intracellular)
   Genes: FBFL15_2967
   KEGG R03919

4. beta-D-Glucosyl-2-coumarinate glucohydrolase (MNXR942_i), EC 3.2.1.21
   H2O + cis-beta-D-glucosyl-2-hydroxycinnamate ⇌ cis-2-coumarate + D-glucopyranose  (intracellular)
   Genes: FBFL15_1000 or FBFL15_1325
   KEGG R04998

5. R04999 (MNXR15869_i)
   H2O + coumarin ⇌ H(+) + cis-2-coumarate  (intracellular)
   KEGG R04999

Genes: FBFL15_2967, FBFL15_1000, FBFL15_1325